Nucleotide excision repair - Pseudomonas sp. TCU-HL1
KEGG pathway pset03420
Organism: Pseudomonas sp. TCU-HL1 (Prokaryotes > Bacteria > other Gammaproteobacteria > Pseudomonas)
Genes are placed on KEGG's reference pathway by orthology. The organism may not use every step.
Class: Genetic Information Processing > Replication and repair

Nucleotide excision repair (NER) is a mechanism to recognize and repair bulky DNA damage caused by compounds, environmental carcinogens, and exposure to UV-light. In humans hereditary defects in the NER pathway are linked to at least three diseases: xeroderma pigmentosum (XP), Cockayne syndrome (CS), and trichothiodystrophy (TTD). The repair of damaged DNA involves at least 30 polypeptides within two different sub-pathways of NER known as transcription-coupled repair (TCR-NER) and global genome repair (GGR-NER). TCR refers to the expedited repair of lesions located in the actively transcribed strand of genes by RNA polymerase II (RNAP II). In GGR-NER the first step of damage recognition involves XPC-hHR23B complex together with XPE complex (in prokaryotes, uvrAB complex). The following steps of GGR-NER and TCR-NER are similar.

Genes:
- THL1_2139: transcription-repair coupling factor [K03723; EC 5.6.2.4]
- THL1_731: excinuclease ABC subunit A [K03701]
- THL1_1996: excinuclease ABC subunit B [K03702]
- THL1_2498: UvrABC system protein C [K03703]
- THL1_5701: DNA-dependent helicase II [K03657; EC 5.6.2.4]
- THL1_5437: hypothetical protein [K03657; EC 5.6.2.4]
- THL1_73: DNA polymerase I [K02335; EC 2.7.7.7]
- THL1_318: DNA ligase [K01972; EC 6.5.1.2]
- THL1_1923: NAD-dependent DNA ligase LigA [K01972; EC 6.5.1.2]
- THL1_1967: ATP-dependent DNA helicase [K10844; EC 5.6.2.3]
